Phosphatidylcholine Biosynthesis PC(18:4(6Z,9Z,12Z,15Z)/22:5(4Z,7Z,10Z,13Z,16Z)) (SMP0070259, PW071275)

Organism: Mus musculus
Category: Metabolite Pathway / Metabolic
Propagated by homology from PW015429

Summary:
Phosphatidylcholines (PC) are a class of phospholipids that incorporate a phosphocholine headgroup into a diacylglycerol backbone. They are the most abundant phospholipid in eukaryotic cell membranes and has both structural and signalling roles. In eukaryotes, there exist two phosphatidylcholine biosynthesis pathways: the Kennedy pathway and the methylation pathway. The Kennedy pathway begins with the direct phosphorylation of free choline into phosphocholine followed by conversion into CDP-choline and subsequently phosphatidylcholine. It is the major synthesis route in animals. The methylation pathway involves the 3 successive methylations of phosphatidylethanolamine to form phosphatidylcholine. The first reaction of the Kennedy pathway involves the cytosol-localized enzyme choline/ethanolamine kinase catalyzing the conversion of choline into phosphocholine. Second, choline-phosphate cytidylyltransferase, localized to the endoplasmic reticulum membrane, catalyzes the conversion of phosphocholine to CDP-choline. Last, choline/ethanolaminephosphotransferase catalyzes phosphatidylcholine biosynthesis from CDP-choline. It requires either magnesium or manganese ions as cofactors. A parallel Kennedy pathway forms phosphatidylethanolamine from ethanolamine - the only difference being a different enzyme, ethanolamine-phosphate cytidylyltransferase, catalyzing the second step. Phosphatidylethanolamine is also synthesized from phosphatidylserine in the mitochondrial membrane by phosphatidylserine decarboxylase. Phosphatidylethanolamine funnels into the methylation pathway in which phosphatidylethanolamine N-methyltransferase (PEMT) then catalyzes three sequential N-methylation steps to convert phosphatidylethanolamine to phosphatidylcholine. PEMT uses S-adenosyl-L-methionine as a methyl donor.

Reactions and transport:
1. PS(18:4(6Z,9Z,12Z,15Z)/22:5(4Z,7Z,10Z,13Z,16Z)) => PE(18:4(6Z,9Z,12Z,15Z)/22:5(4Z,7Z,10Z,13Z,16Z)) + Carbon dioxide; catalysed by Phosphatidylserine decarboxylase proenzyme, mitochondrial (Pisd)
2. Transport: PE(18:4(6Z,9Z,12Z,15Z)/22:5(4Z,7Z,10Z,13Z,16Z)) [Endoplasmic Reticulum Membrane] => PE(18:4(6Z,9Z,12Z,15Z)/22:5(4Z,7Z,10Z,13Z,16Z)) [Mitochondrial membrane]
3. Transport: PE(18:4(6Z,9Z,12Z,15Z)/22:5(4Z,7Z,10Z,13Z,16Z)) [Mitochondrial Inner Membrane] => PE(18:4(6Z,9Z,12Z,15Z)/22:5(4Z,7Z,10Z,13Z,16Z)) [Mitochondrial membrane]
4. PE(18:4(6Z,9Z,12Z,15Z)/22:5(4Z,7Z,10Z,13Z,16Z)) + S-Adenosylmethionine => S-Adenosylhomocysteine + PE-NMe(18:4(6Z,9Z,12Z,15Z)/22:5(4Z,7Z,10Z,13Z,16Z)); catalysed by Phosphatidylethanolamine N-methyltransferase (Pemt)
5. PE-NMe(18:4(6Z,9Z,12Z,15Z)/22:5(4Z,7Z,10Z,13Z,16Z)) + S-Adenosylmethionine => S-Adenosylhomocysteine + PE-NMe2(18:4(6Z,9Z,12Z,15Z)/22:5(4Z,7Z,10Z,13Z,16Z)); catalysed by Phosphatidylethanolamine N-methyltransferase (Pemt); EC 2.1.1.71
6. S-Adenosylmethionine + PE-NMe2(18:4(6Z,9Z,12Z,15Z)/22:5(4Z,7Z,10Z,13Z,16Z)) => PC(18:4(6Z,9Z,12Z,15Z)/22:5(4Z,7Z,10Z,13Z,16Z)) + S-Adenosylhomocysteine; catalysed by Phosphatidylethanolamine N-methyltransferase (Pemt); EC 2.1.1.71
7. Transport: PC(18:4(6Z,9Z,12Z,15Z)/22:5(4Z,7Z,10Z,13Z,16Z)) [Endoplasmic Reticulum Membrane] => PC(18:4(6Z,9Z,12Z,15Z)/22:5(4Z,7Z,10Z,13Z,16Z)) [Mitochondrial membrane]
8. Ethanolamine + Adenosine triphosphate => Adenosine diphosphate + Hydrogen Ion + O-Phosphoethanolamine; catalysed by Choline kinase alpha (Chka); EC 2.7.1.82
9. Cytidine triphosphate + O-Phosphoethanolamine => CDP-Ethanolamine + Pyrophosphate; catalysed by Ethanolamine-phosphate cytidylyltransferase (Pcyt2); EC 2.7.7.14
10. CDP-Ethanolamine + DG(18:4(6Z,9Z,12Z,15Z)/22:5(4Z,7Z,10Z,13Z,16Z)/0:0) => Cytidine monophosphate + PE(18:4(6Z,9Z,12Z,15Z)/22:5(4Z,7Z,10Z,13Z,16Z)); catalysed by Choline/ethanolaminephosphotransferase 1 (Cept1)
11. Choline + Adenosine triphosphate => Adenosine diphosphate + Phosphorylcholine; catalysed by Choline kinase alpha (Chka)
12. Cytidine triphosphate + Phosphorylcholine => CDP-Choline + Pyrophosphate; catalysed by Choline-phosphate cytidylyltransferase A (Pcyt1a); EC 2.7.7.15
13. CDP-Choline + DG(18:4(6Z,9Z,12Z,15Z)/22:5(4Z,7Z,10Z,13Z,16Z)/0:0) => Cytidine monophosphate + PC(18:4(6Z,9Z,12Z,15Z)/22:5(4Z,7Z,10Z,13Z,16Z)) + Hydrogen Ion; catalysed by Choline/ethanolaminephosphotransferase 1 (Cept1)

Proteins:
Choline-phosphate cytidylyltransferase A (Pcyt1a, P49586); Ethanolamine-phosphate cytidylyltransferase (Pcyt2, Q922E4); Choline kinase alpha (Chka, O54804); Choline/ethanolaminephosphotransferase 1 (Cept1, Q8BGS7); Phosphatidylethanolamine N-methyltransferase (Pemt, Q61907); Phosphatidylserine decarboxylase proenzyme, mitochondrial (Pisd, Q8BSF4)

Metabolites:
Adenosine diphosphate; Adenosine triphosphate; CDP-Choline; CDP-Ethanolamine; Carbon dioxide; Choline; Cytidine monophosphate; Cytidine triphosphate; DG(18:4(6Z,9Z,12Z,15Z)/22:5(4Z,7Z,10Z,13Z,16Z)/0:0); Ethanolamine; Hydrogen Ion; O-Phosphoethanolamine; PC(18:4(6Z,9Z,12Z,15Z)/22:5(4Z,7Z,10Z,13Z,16Z)); PE(18:4(6Z,9Z,12Z,15Z)/22:5(4Z,7Z,10Z,13Z,16Z)); PE-NMe(18:4(6Z,9Z,12Z,15Z)/22:5(4Z,7Z,10Z,13Z,16Z)); PE-NMe2(18:4(6Z,9Z,12Z,15Z)/22:5(4Z,7Z,10Z,13Z,16Z)); PS(18:4(6Z,9Z,12Z,15Z)/22:5(4Z,7Z,10Z,13Z,16Z)); Phosphorylcholine; Pyrophosphate; S-Adenosylhomocysteine; S-Adenosylmethionine

References:
PMID 15489334, PMID 21183079, PMID 19468303, PMID 15161093, PMID 12693553